KBase model GCF_001412595.1: Thiamine metabolism
Organism: Massilia sp. WG5
5 reactions and 5 genes.
The model file names no subsystems; reactions are grouped by the subsystem or pathway that their identifiers have in BiGG, VMH, KEGG or MetaCyc, so a group may be only a fragment of its pathway.

reaction | equation | compartment | EC | gene rule | PMID
ATP:4-amino-5-hydroxymethyl-2-methylpyrimidine 5-phosphotransferase | ATP + Toxopyrimidine <=> ADP + H+ + 4-Amino-5-phosphomethyl-2-methylpyrimidine | cytosol | 2.7.1.49 | AM586_RS03470 and AM586_RS24360 | -
ATP:4-amino-2-methyl-5-phosphomethylpyrimidine phosphotransferase | ATP + H+ + 4-Amino-5-phosphomethyl-2-methylpyrimidine <=> ADP + 4-Amino-2-methyl-5-diphosphomethylpyrimidine | cytosol | 2.7.4.7 | AM586_RS03470 and AM586_RS24360 | -
2-methyl-4-amino-5-hydroxymethylpyrimidine-diphosphate:4-methyl-5-(2-phosphoethyl)-thiazole 2-methyl-4-aminopyridine-5-methenyltransferase | 4-Methyl-5--2-phosphoethyl-thiazole + 4-Amino-2-methyl-5-diphosphomethylpyrimidine <=> PPi + Thiamine phosphate | cytosol | 2.5.1.3 | AM586_RS03465 | -
ATP:thiamin-phosphate phosphotransferase | ATP + H+ + Thiamine phosphate <=> ADP + TPP | cytosol | 2.7.4.16 | AM586_RS25185 | -
1-Deoxy-D-xylulose-5-phosphate pyruvate-lyase (carboxylating) | Pyruvate + H+ + Glyceraldehyde3-phosphate => CO2 + 1-deoxy-D-xylulose5-phosphate | cytosol | 2.2.1.7 | AM586_RS05265 | -